One subsystem of C_comes_ATCC27758 (cumbof/muODE), a genome-scale metabolic model of an organism or community that the file does not name: 16 reactions and 6 genes.

1. ATP phosphohydrolase (protein-secreting), EC 7.1.2.2
   H2O + ATP => H+ + ADP + Phosphate  (cytosol)
   Genes: NZ_DS499516_1_73 or NZ_DS499543_1_44 or NZ_DS499538_1_25

2. alpha-amylase, EC 3.2.1.1
   Starch <=> Dextrin  (cytosol)
   Genes: NZ_DS499510_1_90 or NZ_DS499516_1_76

3. gamma-amylase (exo, acting on n=27 starch), EC 3.2.1.3
   26 H2O + starch (n=27, 3xalpha1-6, 23xalpha1-4)-e0 => 27 D-Glucose  (extracellular space)

4. Pullulanase (exo, acting on n27-Starch with 3 alpha1-4 bonds), EC 3.2.1.41
   3 H2O + starch (n=27, 3xalpha1-6, 23xalpha1-4)-e0 => 2 Amylotriose + Maltotridecaose-e0 + Maltooctaose-e0  (extracellular space)
   Genes: NZ_DS499510_1_89

5. ATP phosphohydrolase (disaccharide-importing), EC 7.5.2.1
   H2O [cytosol] + ATP [cytosol] + Amylotriose [extracellular space] => H+ [cytosol] + ADP [cytosol] + Phosphate [cytosol] + Amylotriose [cytosol]
   Genes: NZ_DS499538_1_25

6. alpha or beta glcosidase (acting on maltooctaose), EC 3.2.1.1
   3 H2O + Maltooctaose-e0 => 4 Maltose  (extracellular space)
   Genes: NZ_DS499510_1_90 or NZ_DS499516_1_76

7. Maltose-ABC transport, EC 3.6.3.18, 3.6.3.19, 3.A.1.1.-
   H2O [cytosol] + ATP [cytosol] + Maltose [extracellular space] => H+ [cytosol] + Maltose [cytosol] + ADP [cytosol] + Phosphate [cytosol]
   Genes: NZ_DS499538_1_25

8. gamma-amylase (exo, acting on Maltooctaose), EC 3.2.1.3
   7 H2O + Maltooctaose-e0 => 8 D-Glucose  (extracellular space)

9. alpha or beta glcosidase (acting on maltotridecaose), EC 3.2.1.1
   6 H2O + Maltotridecaose-e0 => D-Glucose + 6 Maltose  (extracellular space)
   Genes: NZ_DS499510_1_90 or NZ_DS499516_1_76

10. gamma-amylase (exo, acting on maltotridecaose), EC 3.2.1.3
   12 H2O + Maltotridecaose-e0 => 13 D-Glucose  (extracellular space)

11. Pullulanase (exo, acting on n19-Starch with 3 alpha1-4 bonds), EC 3.2.1.41
   3 H2O + starch (n=19, 3xalpha1-6, 15xalpha1-4)-e0 => 2 D-Glucose + Maltohexaose-e0 + Maltoundecaose-e0  (extracellular space)
   Genes: NZ_DS499510_1_89

12. alpha or beta glcosidase (acting on maltoundecaose), EC 3.2.1.1
   5 H2O + Maltoundecaose-e0 => D-Glucose + 5 Maltose  (extracellular space)
   Genes: NZ_DS499510_1_90 or NZ_DS499516_1_76

13. gamma-amylase (exo, acting on Maltoundecaose), EC 3.2.1.3
   10 H2O + Maltoundecaose-e0 => 11 D-Glucose  (extracellular space)

14. alpha or beta glcosidase (acting on maltohexose), EC 3.2.1.1
   2 H2O + Maltohexaose-e0 => 3 Maltose  (extracellular space)
   Genes: NZ_DS499510_1_90 or NZ_DS499516_1_76

15. gamma-amylase (exo, acting on Maltohexaose), EC 3.2.1.3
   5 H2O + Maltohexaose-e0 => 6 D-Glucose  (extracellular space)

16. gamma-amylase (exo, acting on n=19 starch), EC 3.2.1.3
   18 H2O + starch (n=19, 3xalpha1-6, 15xalpha1-4)-e0 => 19 D-Glucose  (extracellular space)

Genes: NZ_DS499516_1_73, NZ_DS499543_1_44, NZ_DS499538_1_25, NZ_DS499510_1_90, NZ_DS499516_1_76, NZ_DS499510_1_89

Subsystem: EXC-STARCH-N27